# Butanoate metabolism - Bacillus sp. FJAT-18017
KEGG pathway bacf00650
Organism: Bacillus sp. FJAT-18017 (Prokaryotes > Bacteria > Bacilli > Bacillus)
Genes are placed on KEGG's reference pathway by orthology. The organism may not use every step.
Only part of this genome's gene assignments is listed here.
Class: Metabolism > Carbohydrate metabolism

## Reactions
* (S)-3-Hydroxy-3-methylglutaryl-CoA => Acetoacetate + Acetyl-CoA. (S)-3-Hydroxy-3-methylglutaryl-CoA <=> Acetyl-CoA + Acetoacetate (R01360, EC 4.1.3.4). Catalysed by hydroxymethylglutaryl-CoA lyase: AM500_09815.
* Acetoacetate <=> (R)-3-Hydroxybutanoate. (R)-3-Hydroxybutanoate + NAD+ <=> Acetoacetate + NADH + H+ (R01361, EC 1.1.1.30). Catalysed by 3-hydroxybutyrate dehydrogenase: AM500_19600, AM500_22145.
* Succinate semialdehyde => Succinate. Succinate semialdehyde + NAD+ + H2O <=> Succinate + NADH + H+ (R00713, EC 1.2.1.16). Catalysed by succinate-semialdehyde dehydrogenase / glutarate-semialdehyde dehydrogenase: gabD (AM500_16570).
* Succinate semialdehyde => Succinate. Succinate semialdehyde + NADP+ + H2O <=> Succinate + NADPH + H+ (R00714, EC 1.2.1.16, 1.2.1.79). Catalysed by succinate-semialdehyde dehydrogenase / glutarate-semialdehyde dehydrogenase: gabD.
* Acetoacetate <=> Acetoacetyl-CoA. Succinyl-CoA + Acetoacetate <=> Succinate + Acetoacetyl-CoA (R00410, EC 2.8.3.5). Catalysed by 3-oxoacid CoA-transferase subunit A: AM500_13645.
* Acetoacetyl-CoA <=> Acetoacetate. Acetoacetyl-CoA + Acetate <=> Acetoacetate + Acetyl-CoA (R01359, EC 2.8.3.8). Catalysed by acetate CoA/acetoacetate CoA-transferase alpha subunit: AM500_22165.
* Succinate <=> Fumarate. Quinone + Succinate <=> Hydroquinone + Fumarate (R02164, EC 1.3.5.1). Catalysed by succinate dehydrogenase flavoprotein subunit: sdhA (AM500_08190); succinate dehydrogenase iron-sulfur subunit: sdhB (AM500_08195).
* (R)-Acetoin <=> (R,R)-Butane-2,3-diol. (R,R)-Butane-2,3-diol + NAD+ <=> (R)-Acetoin + NADH + H+ (R02946, EC 1.1.1.4). Catalysed by (R,R)-butanediol dehydrogenase / meso-butanediol dehydrogenase / diacetyl reductase: AM500_17435.
* Diacetyl => (R)-Acetoin. (R)-Acetoin + NAD+ <=> Diacetyl + NADH + H+ (R02855, EC 1.1.1.303). Catalysed by (R,R)-butanediol dehydrogenase / meso-butanediol dehydrogenase / diacetyl reductase: AM500_17435.
* Pyruvate => Acetyl-CoA. 2 Reduced ferredoxin + Acetyl-CoA + CO2 + 2 H+ <=> 2 Oxidized ferredoxin + Pyruvate + CoA (R01196, EC 1.2.7.11). Catalysed by 2-oxoglutarate/2-oxoacid ferredoxin oxidoreductase subunit alpha: AM500_14985.
* Butanoyl-CoA => Crotonoyl-CoA. Butanoyl-CoA + FAD <=> FADH2 + Crotonoyl-CoA (R01175, EC 1.3.8.1). Catalysed by butyryl-CoA dehydrogenase: AM500_01830.
* Butanoyl-CoA <=> Butanoic acid. Butanoyl-CoA + Acetate <=> Butanoic acid + Acetyl-CoA (R01179, EC 2.8.3.8). Catalysed by acetate CoA/acetoacetate CoA-transferase alpha subunit: AM500_22165.
* Crotonoyl-CoA <=> (S)-3-Hydroxybutanoyl-CoA. (S)-3-Hydroxybutanoyl-CoA <=> Crotonoyl-CoA + H2O (R03026, EC 4.2.1.150). Catalysed by short-chain-enoyl-CoA hydratase: AM500_20655.
* (S)-3-Hydroxybutanoyl-CoA <=> Acetoacetyl-CoA. (S)-3-Hydroxybutanoyl-CoA + NADP+ <=> Acetoacetyl-CoA + NADPH + H+ (R01976, EC 1.1.1.157). Catalysed by 3-hydroxybutyryl-CoA dehydrogenase: AM500_11785.
* meso-2,3-Butanediol <=> (S)-Acetoin. meso-2,3-Butanediol + NAD+ <=> (S)-Acetoin + NADH + H+ (R10504, EC 1.1.1.-). Catalysed by (R,R)-butanediol dehydrogenase / meso-butanediol dehydrogenase / diacetyl reductase: AM500_17435.
